1262895.0 (lanl/friendlyNets): Terpenoid backbone biosynthesis
Organism: Eubacterium sp. CAG:86
11 reactions and 7 genes.
The model file names no subsystems; reactions are grouped by the subsystem or pathway that their identifiers have in BiGG, VMH, KEGG or MetaCyc, so a group may be only a fragment of its pathway.

reaction | equation | compartment | EC | gene rule | PMID
rxn03958_c0: 1-Deoxy-D-xylulose-5-phosphate isomeroreductase | 2-C-methyl-D-erythritol4-phosphate + NADP <-> 1-deoxy-D-xylulose5-phosphate + NADPH + H+ | cytosol | 1.1.1.267 | CCX83441.1 | -
rxn03907_c0: CTP: 2-C-Methyl-D-erythritol 4-phosphate cytidylyltransferase | CTP + 2-C-methyl-D-erythritol4-phosphate -> PPi + 4--cytidine5-diphospho-2-C-methyl-D-erythritol | cytosol | 2.7.7.60 | CCX83720.1 or CCX81538.1 | -
rxn03908_c0: ATP:4-(Cytidine 5'-diphospho)-2-C-methyl-D-erythritol 2-phosphotransferase | 4--cytidine5-diphospho-2-C-methyl-D-erythritol + ATP -> ADP + H+ + 2-phospho-4--cytidine5-diphospho-2-C-methyl-D-erythritol | cytosol | 2.7.1.148 | CCX81112.1 | -
rxn03910_c0: 2-Phospho-4-(cytidine 5'-diphospho)-2-C-methyl-D-erythritol CMP-lyase (cyclizing) | 2-phospho-4--cytidine5-diphospho-2-C-methyl-D-erythritol <-> 2-C-methyl-D-erythritol2-4-cyclodiphosphate + CMP | cytosol | 4.6.1.12 | CCX84841.1 | -
rxn14070_c0: (E)-4-hydroxy-3-methylbut-2-en-1-yl-diphosphate:oxidized ferredoxinoxidoreductase (hydrating) | 2 H+ + 2-C-methyl-D-erythritol2-4-cyclodiphosphate + 2 Reducedferredoxin -> H2O + 1-Hydroxy-2-methyl-2-butenyl 4-diphosphate + 2 Oxidizedferredoxin | cytosol | 1.17.7.1 | - | -
rxn08352_c0: 1-hydroxy-2-methyl-2-(E)-butenyl 4-diphosphate reductase (dmpp) | 1-Hydroxy-2-methyl-2-butenyl 4-diphosphate + NADH + H+ -> DMAPP + H2O + NAD | cytosol | 1.17.1.2 | CCX83871.1 | -
rxn01213_c0: Dimethylallyl-diphosphate:isopentenyl-diphosphate | Isopentenyldiphosphate + DMAPP -> PPi + H+ + Geranyldiphosphate | cytosol | 2.5.1.1 | - | -
rxn01466_c0: Geranyl-diphosphate:isopentenyl-diphosphate geranyltrans-transferase | Geranyldiphosphate + Isopentenyldiphosphate -> PPi + H+ + Farnesyldiphosphate | cytosol | 2.5.1.10 | CCX82516.1 | -
rxn16108_c0: (2E,6E)-farnesyl-diphosphate:isopentenyl-diphosphate farnesyltranstransferase (adding 4 isopentenyl units) | 4 Isopentenyldiphosphate + Farnesyldiphosphate -> 4 PPi + 4 H+ + all-trans-Heptaprenyl diphosphate | cytosol | 2.5.1.30 | - | -
rxn04113_c0: isopentenyl-diphosphate:NAD(P)+ oxidoreductase | NADPH + H+ + 1-Hydroxy-2-methyl-2-butenyl 4-diphosphate -> H2O + NADP + Isopentenyldiphosphate | cytosol | 1.17.1.2 | CCX83871.1 | -
rxn04308_c0: (2E,6E)-farnesyl-diphosphate:isopentenyl-diphosphate cistransferase (adding 8 isopentenyl units) | 7 Isopentenyldiphosphate + trans,trans,cis-Geranylgeranyl diphosphate -> 7 PPi + 7 H+ + Bactoprenyl diphosphate | cytosol | 2.5.1.31 | - | -

Genes: CCX83441.1, CCX84841.1, CCX81112.1, CCX83871.1, CCX83720.1, CCX81538.1, CCX82516.1